Cysteine Metabolism in Mus musculus
Subsystem of RAW264_7_v3 (chebaleksandr/MACROPHAGE_BI_2018), a genome-scale metabolic model of Mus musculus. It holds 13 reactions and 13 genes.

reaction | equation | compartment | EC | gene rule | PMID
3-sulfino-alanine transaminase (irreversible) | 3-Sulfino-L-alanine + 2-Oxoglutarate + H+ => 3-Sulfinopyruvate + L-Glutamate | cytoplasm | 2.6.1.1 | Got1 | -
3-sulfinopyruvate hydrolase (spotaneous reaction) | 3-Sulfinopyruvate + H2O => H+ + Pyruvate + Sulfite | cytoplasm | 3.13.1 | - | -
Sulfite oxidase | 2 Ferricytochrome c [mitochondrion] + H2O [cytoplasm] + Sulfite [cytoplasm] => 2 Ferrocytochrome C [mitochondrion] + 2 H+ [cytoplasm] + Sulfate [cytoplasm] | several | 1.8.2.1 | Suox | -
Cysteine transaminase | 2-Oxoglutarate + L-Cysteine <=> L-Glutamate + Mercaptopyruvate | cytoplasm | 2.6.1.1, 2.6.1.3 | Got1 | -
L-Cysteate:2-oxoglutarate aminotransferase | L-Cysteate + 2-Oxoglutarate <=> 3-Sulfopyruvate + L-Glutamate | cytoplasm | 2.6.1.1 | Got1 | -
L-sulfolactate dehydrogenase (NAD+) | NAD+ + L-sulfolactate <=> 3-Sulfopyruvate + H+ + NADH | cytoplasm | 1.1.1.310 | (Mdh1) or (Mdh1b) | -
MCLOR | 3-Mercaptolactate + NAD+ <=> H+ + Mercaptopyruvate + NADH | cytoplasm | - | (Ldhal6b) or (Ldhb and Ldha) or (Uevld) or (Ldhc) or (Ldhc) or (Ldhb) or (S0001) or (Ldha) | -
3-sulfino-alanine transaminase (irreversible), mitochondrial | 3-Sulfino-L-alanine + 2-Oxoglutarate + H+ => 3-Sulfinopyruvate + L-Glutamate | mitochondrion | 2.6.1.1 | Got2 | -
3-sulfinopyruvate hydrolase (spotaneous reaction), mitochondrial | 3-Sulfinopyruvate + H2O => H+ + Pyruvate + Sulfite | mitochondrion | 3.13.1 | - | -
Glutathione:cystine oxidoreductase | L-Cystine + 2 Reduced glutathione <=> 2 L-Cysteine + Oxidized glutathione | cytoplasm | 1.8.4.4 | - | -
3-mercaptolactate:cysteine reductase | L-Cysteine + 3-Mercaptolactate + NAD+ => H+ + 3-mercaptolactate-cysteine disulfide + NADH | cytoplasm | - | - | -
Cystathionine g lyase | L-Cystathionine + H2O => 2-Oxobutanoate + L-Cysteine + Ammonium | cytoplasm | 4.4.1.1 | (Cth) or (Cth) | -
L-sulfolactate dehydrogenase (NAD+), mitochondrial | NAD+ + L-sulfolactate <=> 3-Sulfopyruvate + H+ + NADH | mitochondrion | 1.1.1.310 | Mdh2 | -

Genes: Got1, Got2, Cth, Ldhal6b, Ldhb, Ldha, Uevld, Ldhc, S0001, Mdh1, Mdh1b, Mdh2, Suox